Phospholipid Biosynthesis CL(15:1(11Z)/16:0/16:0/25:1(11Z)) (PW761250)

Organism: Escherichia coli
Category: Metabolic

Summary:
Phospholipids are membrane components in E. coli. The major phospholipids of E. coli are phosphatidylethanolamine, phosphatidylglycerol and cardiolipin. All phospholipids contain sn-glycerol-3-phosphate esterified with fatty acids at the sn-1 and sn-2 positions. The reaction starts from a glycerone phosphate (dihydroxyacetone phosphate) produced in glycolysis. The glycerone phosphate is transformed to a sn-glycerol 3-phosphate (glycerol 3 phosphate) by NADPH driven glycerol-3-phosphate dehydrogenase. Sn-glycerol 3-phosphate is transformed to a 1-acyl-sn-glycerol 3-phosphate(1-oleyl-2-lyso-phosphatidate , 1-palmitoylglycerol 3-phosphate , 1-stearoyl-sn-glycerol 3-phosphate). This can be achieve by a sn-glycerol-3-phosphate 1-0-acyltransferase that interacts either with a long-chain acyl-CoA or with an acyl-[acp]. The 1-acyl-sn-glycerol 3-phosphate is transformed into a 1,2-diacyl-sn-glycerol 3-phosphate through a 1-acylglycerol-3-phosphate O-acyltransferase. This compound is then converted into a CPD-diacylglycerol through a CTP (phosphatidate cytididyltransferase. CPD-diacylglycerol can be transformed either to a L-1-phosphatidylserine or a L-1-phosphatidylglycerol-phosphate through a phosphatidylserine synthase or a phosphatidylglycerophosphate synthase respectively. The L-1-phosphatidylserine transforms into L-1-phosphatidylethanolamine through a phosphatidylserine decarboxylase, o the other hand L-1-phosphatidylglycerol-phosphate gets transformed into a L-1-phosphatidyl-glycerol through a phosphatidylglycerophosphatase. These 2 products combines produce a cardiolipin and a ethanolamine. The L-1 phosphatidyl-glycerol can also interact with cardiolipin synthase resulting in a glycerol and a cardiolipin.

Metabolites:
Carbon dioxide; CDP-DG(15:1(11Z)/16:0); Coenzyme A; Cytidine monophosphate; Cytidine triphosphate; DG(15:1(11Z)/16:0/0:0); Dihydroxyacetone phosphate; Ethanolamine; Glycerol 3-phosphate; Hydrogen Ion; L-Serine; LysoPA(15:1(11Z)/0:0); NADP; NADPH; PE(15:1(11Z)/16:0); PG(15:1(11Z)/16:0); PGP(15:1(11Z)/16:0); Phosphate; PS(15:1(11Z)/16:0); Pyrophosphate; Water

References:
PMID 26443744